One subsystem of KBase model GCF_000252855.1, a genome-scale metabolic model of Riemerella anatipestifer ATCC 11845 = DSM 15868: 5 reactions and 4 genes.
The model file names no subsystems; reactions are grouped by the subsystem or pathway that their identifiers have in BiGG, VMH, KEGG or MetaCyc, so a group may be only a fragment of its pathway.

reaction | equation | compartment | EC | gene rule | PMID
Cob(1)alamin transport via ABC system | H2O [cytosol] + ATP [cytosol] + Cbl [extracellular space] -> ADP [cytosol] + Phosphate [cytosol] + H+ [cytosol] + Cbl [cytosol] | several | 3.6.3.33 | RA0C_RS05615 | -
ATP phosphohydrolase (glycerol-3-phosphate-importing) | H2O [cytosol] + ATP [cytosol] + Glycerol-3-phosphate [extracellular space] -> ADP [cytosol] + Phosphate [cytosol] + H+ [cytosol] + Glycerol-3-phosphate [cytosol] | several | 3.6.3.20, 7.6.2.j | RA0C_RS00255 | -
Na+/glutamate symport | L-Glutamate [extracellular space] + Na+ [extracellular space] <-> L-Glutamate [cytosol] + Na+ [cytosol] | several | - | RA0C_RS05000 | -
manganese transport in via proton symport | Mn2+ [extracellular space] + H+ [extracellular space] -> Mn2+ [cytosol] + H+ [cytosol] | several | 2.A.55.-.- | RA0C_RS04320 | -
D-glucose transport via PEP:Pyr PTS | D-Glucose [extracellular space] + Phosphoenolpyruvate [cytosol] -> Pyruvate [cytosol] + D-glucose-6-phosphate [cytosol] | several | - | - | -

Genes: RA0C_RS05615, RA0C_RS00255, RA0C_RS05000, RA0C_RS04320

Subsystem: Transport, Inner Membrane